FNEB7-bin-3 (celawson87/reverseEcology): Alanine, aspartate and glutamate metabolism
Organism: an organism or community that the file does not name
10 reactions and 14 genes.
The model file names no subsystems; reactions are grouped by the subsystem or pathway that their identifiers have in BiGG, VMH, KEGG or MetaCyc, so a group may be only a fragment of its pathway.

- H2O + NADP + 4-Oxobutanoate -> NADPH + Succinate + 2 H+ in the cytosol. Succinate-semialdehyde:NADP+ oxidoreductase (EC 1.2.1.16, 1.2.1.79), encoded by FNEB7-bin-3_CDS_5729.
- H2O + O2 + L-Aspartate -> NH3 + H2O2 + Oxaloacetate in the cytosol. L-Aspartic acid:oxygen oxidoreductase (deaminating) (EC 1.4.3.16, 1.4.3.2), encoded by FNEB7-bin-3_CDS_5897.
- 2-Oxoglutarate + L-Aspartate <-> L-Glutamate + Oxaloacetate in the cytosol. L-Aspartate:2-oxoglutarate aminotransferase (EC 2.6.1.1), encoded by FNEB7-bin-3_CDS_7586 or FNEB7-bin-3_CDS_5607 or FNEB7-bin-3_CDS_6675.
- L-Glutamine + D-fructose-6-phosphate <-> L-Glutamate + D-Glucosamine phosphate in the cytosol. L glutamine D fructose 6 phosphate isomerase deaminating (EC 2.6.1.16), encoded by FNEB7-bin-3_CDS_5936.
- ATP + NH3 + L-Glutamate -> ADP + Phosphate + L-Glutamine + H+ in the cytosol. L-Glutamate:ammonia ligase (ADP-forming) (EC 6.3.1.2), encoded by FNEB7-bin-3_CDS_7370.
- H2O + L-Glutamine -> NH3 + L-Glutamate in the cytosol. L-Glutamine amidohydrolase (EC 3.5.1.2, 3.5.1.38, 6.3.5.4), encoded by FNEB7-bin-3_CDS_5535 or FNEB7-bin-3_CDS_7278.
- NADP + 2 L-Glutamate <-> NADPH + 2-Oxoglutarate + L-Glutamine + H+ in the cytosol. L-Glutamate:NADP+ oxidoreductase (transaminating) (EC 1.4.1.13), encoded by FNEB7-bin-3_CDS_6188 and FNEB7-bin-3_CDS_2396.
- H2O + 2 ATP + CO2 + NH3 <-> 2 ADP + Phosphate + 3 H+ + Carbamoylphosphate in the cytosol. Carbon dioxide ammonia ligase ADP forming carbamate phosphorylating (EC 6.3.4.16, 6.3.4.16-), encoded by FNEB7-bin-3_CDS_5443.
- ATP + L-Aspartate + Citrulline <-> PPi + AMP + 2 H+ + L-Argininosuccinate in the cytosol. L-Citrulline:L-aspartate ligase (AMP-forming) (EC 6.3.4.5), encoded by FNEB7-bin-3_CDS_5115.
- L-Argininosuccinate <-> L-Arginine + Fumarate in the cytosol. 2 Nomega L argininosuccinate arginine lyase fumarate forming (EC 4.3.2.1), encoded by FNEB7-bin-3_CDS_5402.